One subsystem of bg11-EX_photon_e159.35-EX_no3_e0.08-no_N_3d_28Context_Model (extrevaro/e-merlin), a genome-scale metabolic model of an organism or community that the file does not name: 1 reaction.
The model file names no subsystems; reactions are grouped by the subsystem or pathway that their identifiers have in BiGG, VMH, KEGG or MetaCyc, so a group may be only a fragment of its pathway.

Boundary reactions, cytosol, leaves the system: 5-Methylthio-5-deoxy-D-ribulose 1-phosphate.

Subsystem: Intracellular demand